Cardiolipin Biosynthesis CL(16:0/16:0/16:1(9Z)/22:6(4Z,7Z,10Z,13Z,16Z,19Z)) (SMP0092444, PW093465)

Organism: Rattus norvegicus
Category: Metabolic

Summary:
Cardiolipin (CL) is an important component of the inner mitochondrial membrane where it constitutes about 20% of the total lipid composition. It is essential for the optimal function of numerous enzymes that are involved in mitochondrial energy metabolism (Wikipedia). Cardiolipin biosynthesis occurs mainly in the mitochondria, but there also exists an alternative synthesis route for CDP-diacylglycerol that takes place in the endoplasmic reticulum. This second route may supplement this pathway. All membrane-localized enzymes are coloured dark green in the image. First, dihydroxyacetone phosphate (or glycerone phosphate) from glycolysis is used by the cytosolic enzyme glycerol-3-phosphate dehydrogenase [NAD(+)] to synthesize sn-glycerol 3-phosphate. Second, the mitochondrial outer membrane enzyme glycerol-3-phosphate acyltransferase esterifies an acyl-group to the sn-1 position of sn-glycerol 3-phosphate to form 1-acyl-sn-glycerol 3-phosphate (lysophosphatidic acid or LPA). Third, the enzyme 1-acyl-sn-glycerol-3-phosphate acyltransferase converts LPA into phosphatidic acid (PA or 1,2-diacyl-sn-glycerol 3-phosphate) by esterifying an acyl-group to the sn-2 position of the glycerol backbone. PA is then transferred to the inner mitochondrial membrane to continue cardiolipin synthesis. Fourth, magnesium-dependent phosphatidate cytidylyltransferase catalyzes the conversion of PA into CDP-diacylglycerol. Fifth, CDP-diacylglycerol--glycerol-3-phosphate 3-phosphatidyltransferase synthesizes phosphatidylglycerophosphate (PGP). Sixth, phosphatidylglycerophosphatase and protein-tyrosine phosphatase dephosphorylates PGP to form phosphatidylglycerol (PG). Last, cardiolipin synthase catalyzes the synthesis of cardiolipin by transferring a phosphatidyl group from a second CDP-diacylglycerol to PG. It requires a divalent metal cation cofactor.

Proteins:
Phosphatidate cytidylyltransferase (Cds2, G3V8W2); Phosphatidylglycerophosphatase and protein-tyrosine phosphatase 1 (Ptpmt1, G3V7B6); CDP-diacylglycerol--glycerol-3-phosphate 3-phosphatidyltransferase (Pgs1, D4A5W8); Cardiolipin synthase (CMP-forming) (Crls1, Q5U2V5); Glycerol-3-phosphate dehydrogenase [NAD(+)] (Gpd1l, D3ZAP9); Glycerol-3-phosphate acyltransferase 2, mitochondrial (Gpat2, D3ZI76); 1-acylglycerol-3-phosphate O-acyltransferase 1

Metabolites:
CDP-DG(16:0/16:0); CDP-DG(16:1(9Z)/22:6(4Z,7Z,10Z,13Z,16Z,19Z)); CL(16:0/16:0/16:1(9Z)/22:6(4Z,7Z,10Z,13Z,16Z,19Z)); Coenzyme A; Cytidine monophosphate; Cytidine triphosphate; Dihydroxyacetone phosphate; Glycerol 3-phosphate; Hydrogen Ion; LPA(16:0/0:0); NAD; NADH; PA(16:0/16:0); PG(16:0/16:0); PGP(16:0/16:0); Palmityl-CoA; Phosphate; Pyrophosphate; Water

Steps:
1. NADH + Dihydroxyacetone phosphate + Hydrogen Ion => NAD + Glycerol 3-phosphate; enzyme: Glycerol-3-phosphate dehydrogenase [NAD(+)], cytoplasmic (Gpd1l)
2. Palmityl-CoA + Glycerol 3-phosphate => Coenzyme A + LPA(16:0/0:0); enzyme: Glycerol-3-phosphate acyltransferase 2, mitochondrial (Gpat2)
3. Palmityl-CoA + LPA(16:0/0:0) => Coenzyme A + PA(16:0/16:0); enzyme: 1-acylglycerol-3-phosphate O-acyltransferase 1
4. Transport: PA(16:0/16:0) [Mitochondrial Outer Membrane] => PA(16:0/16:0) [Mitochondrial Inner Membrane]
5. Cytidine triphosphate + PA(16:0/16:0) => Pyrophosphate + CDP-DG(16:0/16:0); enzyme: Phosphatidate cytidylyltransferase (Cds2); EC 2.7.7.41
6. Glycerol 3-phosphate + CDP-DG(16:0/16:0) => Cytidine monophosphate + PGP(16:0/16:0); enzyme: CDP-diacylglycerol--glycerol-3-phosphate 3-phosphatidyltransferase (Pgs1); EC 2.7.8.5
7. Water + PGP(16:0/16:0) => PG(16:0/16:0) + Phosphate; enzyme: Phosphatidylglycerophosphatase and protein-tyrosine phosphatase 1 (Ptpmt1)
8. CDP-DG(16:1(9Z)/22:6(4Z,7Z,10Z,13Z,16Z,19Z)) + PG(16:0/16:0) => Cytidine monophosphate + CL(16:0/16:0/16:1(9Z)/22:6(4Z,7Z,10Z,13Z,16Z,19Z)); enzyme: Cardiolipin synthase (CMP-forming) (Crls1)

Linked pathways:
Glycolysis via Dihydroxyacetone phosphate